Cardiolipin Biosynthesis CL(10:0/i-15:0/a-21:0/22:0) (SMP0181531)

Organism: Homo sapiens
Category: Metabolic

Description:
Cardiolipin (CL) is an important component of the inner mitochondrial membrane where it constitutes about 20% of the total lipid composition. It is essential for the optimal function of numerous enzymes that are involved in mitochondrial energy metabolism (Wikipedia). Cardiolipin biosynthesis occurs mainly in the mitochondria, but there also exists an alternative synthesis route for CDP-diacylglycerol that takes place in the endoplasmic reticulum. This second route may supplement this pathway. All membrane-localized enzymes are coloured dark green in the image. First, dihydroxyacetone phosphate (or glycerone phosphate) from glycolysis is used by the cytosolic enzyme glycerol-3-phosphate dehydrogenase [NAD(+)] to synthesize sn-glycerol 3-phosphate. Second, the mitochondrial outer membrane enzyme glycerol-3-phosphate acyltransferase esterifies an acyl-group to the sn-1 position of sn-glycerol 3-phosphate to form 1-acyl-sn-glycerol 3-phosphate (lysophosphatidic acid or LPA). Third, the enzyme 1-acyl-sn-glycerol-3-phosphate acyltransferase converts LPA into phosphatidic acid (PA or 1,2-diacyl-sn-glycerol 3-phosphate) by esterifying an acyl-group to the sn-2 position of the glycerol backbone. PA is then transferred to the inner mitochondrial membrane to continue cardiolipin synthesis. Fourth, magnesium-dependent phosphatidate cytidylyltransferase catalyzes the conversion of PA into CDP-diacylglycerol. Fifth, CDP-diacylglycerol--glycerol-3-phosphate 3-phosphatidyltransferase synthesizes phosphatidylglycerophosphate (PGP). Sixth, phosphatidylglycerophosphatase and protein-tyrosine phosphatase dephosphorylates PGP to form phosphatidylglycerol (PG). Last, cardiolipin synthase catalyzes the synthesis of cardiolipin by transferring a phosphatidyl group from a second CDP-diacylglycerol to PG. It requires a divalent metal cation cofactor.

References:
PMID 16678169, PMID 21173190, PMID 22409430, PMID 16460752, PMID 24549054, PMID 7772607, PMID 14702039, PMID 17974005